bg11-EX_photon_e:478.046-control_7h_30Context_Model (extrevaro/e-merlin): Membrane Lipid Metabolism
Organism: an organism or community that the file does not name
6 reactions and 9 genes.
The model file names no subsystems; reactions are grouped by the subsystem or pathway that their identifiers have in BiGG, VMH, KEGG or MetaCyc, so a group may be only a fragment of its pathway.

1. Acetyl-CoA C-acetyltransferase (ACACT1r), EC 2.3.1.9
   2 Acetyl-CoA -> Acetoacetyl-CoA + CoA  (cytosol)
   Genes: SGL_RS08620

2. Acetyl-CoA carboxylase (ACCOAC), EC 6.4.1.2
   ATP C10H12N5O13P3 + Acetyl-CoA + Bicarbonate <-> ADP C10H12N5O10P2 + H+ + Malonyl CoA C24H33N7O19P3S + Phosphate  (cytosol)
   Genes: SGL_RS12910 and SGL_RS13735 and SGL_RS13980 and SGL_RS17700

3. Malonyl-CoA-ACP transacylase (MCOATA), EC 2.3.1.-, 2.3.1.0, 2.3.1.39
   Acyl carrier protein + Malonyl CoA C24H33N7O19P3S <-> Malonyl-[acyl-carrier protein] + CoA  (cytosol)
   Genes: SGL_RS05440

4. Beta-ketoacyl-ACP synthase (KAS14), EC 2.3.1.-, 2.3.1.179, 2.3.1.180
   H+ + Malonyl-[acyl-carrier protein] + Acetyl-ACP -> Acetoacetyl-ACP + Acyl carrier protein + CO2  (cytosol)
   Genes: SGL_RS05665 or SGL_RS09325 or SGL_RS09720

5. Acetyl-CoA ACP transacylase (ACOATA), EC 2.3.1.-, 2.3.1.179, 2.3.1.180
   Acyl carrier protein + Acetyl-CoA <-> CoA + Acetyl-ACP  (cytosol)
   Genes: SGL_RS09325

6. Beta-ketoacyl-ACP synthase (2) (KAS15), EC 2.3.1.180
   H+ + Malonyl-[acyl-carrier protein] + Acetyl-CoA -> Acetoacetyl-ACP + CO2 + CoA  (cytosol)
   Genes: SGL_RS05665 or SGL_RS09720